One subsystem of 121114_Recon2betaRecon (opencobra/cobratoolbox), a genome-scale metabolic model of Homo sapiens: 5 reactions and 6 genes.

1. beta-glucuronidase, lysosomal, EC 3.2.1.31
   H2O + hyaluronan → D-glucuronate + hyaluronan degradation product 1  (lysosome)
   Genes: GUSB
   Evidence: PMID 3468507, 3924735, 3987656

2. beta-N-acetylhexosaminidase, lysosomal, EC 3.2.1.52
   H2O + hyaluronan degradation product 1 → N-acetyl-D-glucosamine + hyaluronan biosynthesis, precursor 1  (lysosome)
   Genes: (HEXA and HEXB) or (HEXA) or (HEXB)
   Evidence: PMID 10336991, 11707436, 12562784

3. beta-glucuronidase, lysosomal, EC 3.2.1.31
   2 H2O + hyaluronan biosynthesis, precursor 1 → N-acetyl-D-glucosamine + D-glucuronate  (lysosome)
   Genes: GUSB
   Evidence: PMID 3468507, 3924735, 3987656

4. hyaluronan synthase, EC 2.4.1.212
   UDP-N-acetyl-alpha-D-glucosamine(2-) [cytosol] + UDP-D-glucuronate [cytosol] → 2 H+ [cytosol] + 2 UDP [cytosol] + hyaluronan biosynthesis, precursor 1 [extracellular space]
   Genes: (HAS3) or (HAS1) or (HAS3) or (HAS2)
   Evidence: PMID 12512858, 8651928, 8798477, 8798544, 9083017

5. hyaluronan synthase, EC 2.4.1.212
   hyaluronan biosynthesis, precursor 1 [extracellular space] + UDP-N-acetyl-alpha-D-glucosamine(2-) [cytosol] + UDP-D-glucuronate [cytosol] → 2 H+ [cytosol] + 2 UDP [cytosol] + hyaluronan [extracellular space]
   Genes: (HAS3) or (HAS1) or (HAS3) or (HAS2)
   Evidence: PMID 12512858, 8651928, 8798477, 8798544, 9083017

Genes: GUSB, HAS3, HAS1, HAS2, HEXA, HEXB

Subsystem: Hyaluronan metabolism